A KEGG organism pathway
Organism: Bradyrhizobium sp. I71 (Prokaryotes > Bacteria > Alphaproteobacteria > Bradyrhizobium)
Projected from a reference pathway through KEGG orthologs, so not all of it need apply to this organism.
Only part of this genome's gene assignments is listed here.

Genes
  alr (FJV43_33335): alanine racemase [K01775; EC 5.1.1.1]
  FJV43_09440: UDP-N-acetylmuramoyl-tripeptide--D-alanyl-D-alanine ligase [K01929; EC 6.3.2.10]
  murG (FJV43_09415): UDP-N-acetylglucosamine--N-acetylmuramyl-(pentapeptide) pyrophosphoryl-undecaprenol N-acetylglucosamine transferase [K02563; EC 2.4.1.227]

This pathway is Vancomycin resistance - Bradyrhizobium sp. I71.
KEGG pathway brai01502
Class: Human Diseases > Drug resistance: antimicrobial
